AGORA2 Klebsiella pneumoniae UHKPC40: Phenylpropanoid biosynthesis
Organism: Klebsiella pneumoniae UHKPC40
4 reactions and 2 genes.
Reactions are grouped by the subsystem they have in other AGORA2 strains.

1. Coniferyl aldehyde:NADP oxidoreductase
   Coniferaldehyde + Water + Nicotinamide adenine dinucleotide phosphate <=> Ferulate + 2 proton + Nicotinamide adenine dinucleotide phosphate - reduced  (cytoplasm)
   Genes: WP_002910404.1 or HK46_RS17325

2. Coniferyl aldehyde:NAD oxidoreductase
   Coniferaldehyde + Water + Nicotinamide adenine dinucleotide <=> Ferulate + 2 proton + Nicotinamide adenine dinucleotide - reduced  (cytoplasm)
   Genes: WP_002910404.1 or HK46_RS17325

3. sinapoyl aldehyde:NADP oxidoreductase
   Water + Nicotinamide adenine dinucleotide phosphate + Sinapaldehyde <=> 2 proton + Nicotinamide adenine dinucleotide phosphate - reduced + Sinapate  (cytoplasm)
   Genes: HK46_RS17325 or WP_002910404.1

4. sinapoyl aldehyde:NAD oxidoreductase
   Water + Nicotinamide adenine dinucleotide + Sinapaldehyde <=> 2 proton + Nicotinamide adenine dinucleotide - reduced + Sinapate  (cytoplasm)
   Genes: WP_002910404.1 or HK46_RS17325

Genes: WP_002910404.1, HK46_RS17325